A KEGG organism pathway
Organism: Mycobacterium tuberculosis variant bovis AF2122/97 (Prokaryotes > Bacteria > Actinomycetota > Mycobacterium)
Genes are placed on KEGG's reference pathway by orthology. The organism may not use every step.

Interactions and regulation (reference wiring, genes placed by orthology)
* Key: -> activation, -| inhibition, => induced expression, =| repressed expression, --- binding, -+- dissociation, ..> indirect effect, -/- lost interaction, ... state change.
* Sulfate/Thiosulfate is linked to the complex of cysA1 + cysW + cysT (relation type not given)
* Orthophosphate is linked to the complex of phoT/pstBb/pstBa + pstA1/pstA2 + pstC2/pstC1 + pstS3/pstS2/pstS1 (relation type not given)
* Lipopolysaccharide is linked to the complex of rfbE + rfbD (relation type not given)
* Molybdate is linked to the complex of modC + modB + modA (relation type not given)
* Ciprofloxacin/Norfloxacin/Moxifloxacin is linked to the complex of BQ2027_MB2707C [fluoroquinolone transport system ATP-binding protein] + BQ2027_MB2706C [fluoroquinolone transport system permease protein] + BQ2027_MB2705C [fluoroquinolone transport system permease protein] (relation type not given)
* Maltose/Maltodextrin is linked to sugC/BQ2027_MB2064C [msmX] (relation type not given)
* Betaine/Choline/L-Proline is linked to the complex of proV + proZ/proW + proX (relation type not given)
* Galactose oligosaccharide/Cyclomaltodextrin/Maltodextrin is linked to sugC/BQ2027_MB2064C [msmX] (relation type not given)
* Melibiose/Raffinose/Isomaltotriose is linked to sugC/BQ2027_MB2064C [msmX] (relation type not given)
* Mannitol/D-Sorbitol is linked to sugC/BQ2027_MB2064C [msmX] (relation type not given)
* Sucrose/Maltose/alpha,alpha-Trehalose is linked to sugC/BQ2027_MB2064C [msmX] (relation type not given)
* Oligopeptide is linked to the complex of dppD + dppC + dppB + dppA (relation type not given)
* alpha,alpha-Trehalose/Maltose is linked to the complex of sugB + sugA + lpqY (relation type not given)
* Glutathione is linked to the complex of oppD + oppC + oppB + oppA (relation type not given)
* Cellobiose is linked to sugC/BQ2027_MB2064C [msmX] (relation type not given)
* alpha-1,5-L-Arabinobiose/alpha-1,5-L-Arabinotriose/alpha-1,5-L-Arabinotetraose is linked to sugC/BQ2027_MB2064C [msmX] (relation type not given)
* Chitobiose is linked to sugC/BQ2027_MB2064C [msmX] (relation type not given)
* Phospholipid is linked to the complex of mkl + yrbE2A group (yrbE2A, yrbE2B, yrbE1A, yrbE1B, yrbE4B, yrbE4A, yrbE3A) + mce2B group (mce2B, mce2C, lprL, mce2F, mce1B, lprK, mce1F, mce2A, mce1A, mce1C, mce2Da, mce1D, mce4F, lprN, mce4D, mce4C, mce4B, mce4A) (relation type not given)
* D-Glucose/D-Mannose is linked to sugC/BQ2027_MB2064C [msmX] (relation type not given)
* Biotin is linked to BQ2027_MB2352C [ecfT] (relation type not given)
* sn-Glycerol 3-phosphate is linked to the complex of ugpC + ugpE + ugpAb + ugpB (relation type not given)

Genes
* subI (BQ2027_MB2422C): PROBABLE SULFATE-BINDING LIPOPROTEIN SUBI [K23163]
* cysT (BQ2027_MB2421C): PROBABLE SULFATE-TRANSPORT INTEGRAL MEMBRANE PROTEIN ABC TRANSPORTER CYST [K02046]
* cysW (BQ2027_MB2420C): PROBABLE SULFATE-TRANSPORT INTEGRAL MEMBRANE PROTEIN ABC TRANSPORTER CYSW [K02047]
* cysA1 (BQ2027_MB2419C): sulfate-transport atp-binding protein abc transporter cysa1 [K02045; EC 7.3.2.3]
* modA (BQ2027_MB1888): PROBABLE MOLYBDATE-BINDING LIPOPROTEIN MODA [K02020]
* modB (BQ2027_MB1889): probable molybdenum-transport integral membrane protein abc transporter modb [K02018]
* modC (BQ2027_MB1890): PROBABLE MOLYBDENUM-TRANSPORT ATP-BINDING PROTEIN ABC TRANSPORTER MODC [K02017; EC 7.3.2.5]
* proX (BQ2027_MB3785C): POSSIBLE OSMOPROTECTANT (GLYCINE BETAINE/CARNITINE/CHOLINE/L-PROLINE) BINDING LIPOPROTEIN PROX [K05845]
* proZ (BQ2027_MB3782C): POSSIBLE OSMOPROTECTANT (GLYCINE BETAINE/CARNITINE/CHOLINE/L-PROLINE) TRANSPORT INTEGRAL MEMBRANE PROTEIN ABC TRANSPORTER PROZ [K05846]
* proW (BQ2027_MB3783C): POSSIBLE OSMOPROTECTANT (GLYCINE BETAINE/CARNITINE/CHOLINE/L-PROLINE) TRANSPORT INTEGRAL MEMBRANE PROTEIN ABC TRANSPORTER PROW [K05846]
* proV (BQ2027_MB3784C): POSSIBLE OSMOPROTECTANT (GLYCINE BETAINE/CARNITINE/CHOLINE/L-PROLINE) TRANSPORT ATP-BINDING PROTEIN ABC TRANSPORTER PROV [K05847; EC 7.6.2.9]
* BQ2027_MB2064C: Probable sugar-transport ATP-binding protein ABC transporter [K10112; EC 7.5.2.-]
* sugC (BQ2027_MB1270): PROBABLE SUGAR-TRANSPORT ATP-BINDING PROTEIN ABC TRANSPORTER SUGC [K10112; EC 7.5.2.-]
* lpqY (BQ2027_MB1267): PROBABLE SUGAR-BINDING LIPOPROTEIN LPQY [K10236]
* sugA (BQ2027_MB1268): PROBABLE SUGAR-TRANSPORT INTEGRAL MEMBRANE PROTEIN ABC TRANSPORTER SUGA [K10237]
* sugB (BQ2027_MB1269): PROBABLE SUGAR-TRANSPORT INTEGRAL MEMBRANE PROTEIN ABC TRANSPORTER SUGB [K10238]
* mce2B (BQ2027_MB0605): mce-family related protein [K02067]
* mce2C (BQ2027_MB0606): MCE-FAMILY PROTEIN MCE2C [K02067]
* lprL (BQ2027_MB0609): POSSIBLE MCE-FAMILY LIPOPROTEIN LPRL (MCE-FAMILY LIPOPROTEIN MCE2E) [K02067]
* mce2F (BQ2027_MB0610): MCE-FAMILY PROTEIN MCE2F [K02067]
* mce1B (BQ2027_MB0176): MCE-FAMILY PROTEIN MCE1B [K02067]
* lprK (BQ2027_MB0179): POSSIBLE MCE-FAMILY LIPOPROTEIN LPRK (MCE-FAMILY LIPOPROTEIN MCE1E) [K02067]
* mce1F (BQ2027_MB0180): MCE-FAMILY PROTEIN MCE1F [K02067]
* mce2A (BQ2027_MB0604): MCE-FAMILY PROTEIN MCE2A [K02067]
* mce1A (BQ2027_MB0175): MCE-FAMILY PROTEIN MCE1A [K02067]
* mce1C (BQ2027_MB0177): MCE-FAMILY PROTEIN MCE1C [K02067]
* mce2Da (BQ2027_MB0607): MCE-FAMILY PROTEIN MCE2DA [FIRST PART] [K02067]
* mce1D (BQ2027_MB0178): MCE-FAMILY PROTEIN MCE1D [K02067]
* mce4F (BQ2027_MB3524C): MCE-FAMILY PROTEIN MCE4F [K02067]
* lprN (BQ2027_MB3525C): POSSIBLE MCE-FAMILY LIPOPROTEIN LPRN (MCE-FAMILY LIPOPROTEIN MCE4E) [K02067]
* mce4D (BQ2027_MB3526C): MCE-FAMILY PROTEIN MCE4D [K02067]
* mce4C (BQ2027_MB3527C): MCE-FAMILY PROTEIN MCE4C [K02067]
* mce4B (BQ2027_MB3528C): MCE-FAMILY PROTEIN MCE4B [K02067]
* mce4A (BQ2027_MB3529C): MCE-FAMILY PROTEIN MCE4A [K02067]
* yrbE2A (BQ2027_MB0602): CONSERVED HYPOTHETICAL INTEGRAL MEMBRANE PROTEIN YRBE2A [K02066]
* yrbE2B (BQ2027_MB0603): CONSERVED HYPOTHETICAL INTEGRAL MEMBRANE PROTEIN YRBE2B [K02066]
* yrbE1A (BQ2027_MB0173): conserved integral membrane protein yrbe1a [K02066]
* yrbE1B (BQ2027_MB0174): conserved integral membrane protein yrbe1b [K02066]
* yrbE4B (BQ2027_MB3530C): conserved integral membrane protein yrbe4b. possible abc transporter. [K02066]
* yrbE4A (BQ2027_MB3531C): conserved integral membrane protein yrbe4a. possible abc transporter. [K02066]
* yrbE3A (BQ2027_MB1999): CONSERVED HYPOTHETICAL INTEGRAL MEMBRANE PROTEIN YRBE3A [K02066]
* mkl (BQ2027_MB0674): POSSIBLE RIBONUCLEOTIDE-TRANSPORT ATP-BINDING PROTEIN ABC TRANSPORTER MKL [K02065]
* ugpB (BQ2027_MB2857C): PROBABLE Sn-GLYCEROL-3-PHOSPHATE-BINDING LIPOPROTEIN UGPB [K05813]
* ugpAb (BQ2027_MB2859C): PROBABLE Sn-GLYCEROL-3-PHOSPHATE TRANSPORT INTEGRAL MEMBRANE PROTEIN ABC TRANSPORTER UGPAB [SECOND PART] [K05814]
* ugpE (BQ2027_MB2858C): PROBABLE Sn-GLYCEROL-3-PHOSPHATE TRANSPORT INTEGRAL MEMBRANE PROTEIN ABC TRANSPORTER UGPE [K05815]
* ugpC (BQ2027_MB2856C): PROBABLE Sn-GLYCEROL-3-PHOSPHATE TRANSPORT ATP-BINDING PROTEIN ABC TRANSPORTER UGPC [K05816; EC 7.6.2.10]
* pstS3 (BQ2027_MB0951): PERIPLASMIC PHOSPHATE-BINDING LIPOPROTEIN PSTS3 (PBP-3) (PSTS3) (PHOS1) [K02040]
* pstS2 (BQ2027_MB0956C): PERIPLASMIC PHOSPHATE-BINDING LIPOPROTEIN PSTS2 (PBP-2) (PSTS2) [K02040]
* pstS1 (BQ2027_MB0959): PERIPLASMIC PHOSPHATE-BINDING LIPOPROTEIN PSTS1 (PBP-1) (PSTS1) [K02040]
* pstC2 (BQ2027_MB0952): PHOSPHATE-TRANSPORT INTEGRAL MEMBRANE ABC TRANSPORTER PSTC2 [K02037]
* pstC1 (BQ2027_MB0960): PHOSPHATE-TRANSPORT INTEGRAL MEMBRANE ABC TRANSPORTER PSTC1 [K02037]
* pstA1 (BQ2027_MB0953): PROBABLE PHOSPHATE-TRANSPORT INTEGRAL MEMBRANE ABC TRANSPORTER PSTA1 [K02038]
* pstA2 (BQ2027_MB0961): PHOSPHATE-TRANSPORT INTEGRAL MEMBRANE ABC TRANSPORTER PSTA2 [K02038]
* phoT (BQ2027_MB0843): PROBABLE PHOSPHATE-TRANSPORT ATP-BINDING PROTEIN ABC TRANSPORTER PHOT [K02036; EC 7.3.2.1]
* pstBb (BQ2027_MB0958): PHOSPHATE-TRANSPORT PROTEIN ABC TRANSPORTER PSTBb [SECOND PART] [K02036; EC 7.3.2.1]
* pstBa (BQ2027_MB0957): PHOSPHATE-TRANSPORT PROTEIN ABC TRANSPORTER PSTBa [FIRST PART] [K02036; EC 7.3.2.1]
* dppA (BQ2027_MB3690C): PROBABLE PERIPLASMIC DIPEPTIDE-BINDING LIPOPROTEIN DPPA [K15580]
* dppB (BQ2027_MB3689C): PROBABLE DIPEPTIDE-TRANSPORT INTEGRAL MEMBRANE PROTEIN ABC TRANSPORTER DPPB [K15581]
* dppC (BQ2027_MB3688C): PROBABLE DIPEPTIDE-TRANSPORT INTEGRAL MEMBRANE PROTEIN ABC TRANSPORTER DPPC [K15582]
* dppD (BQ2027_MB3687C): PROBABLE DIPEPTIDE-TRANSPORT ATP-BINDING PROTEIN ABC TRANSPORTER DPPD [K10823, K15583]
* oppA (BQ2027_MB1311C): PROBABLE PERIPLASMIC OLIGOPEPTIDE-BINDING LIPOPROTEIN OPPA [K13889]
* oppB (BQ2027_MB1314C): PROBABLE OLIGOPEPTIDE-TRANSPORT INTEGRAL MEMBRANE PROTEIN ABC TRANSPORTER OPPB [K13890]
* oppC (BQ2027_MB1313C): PROBABLE OLIGOPEPTIDE-TRANSPORT INTEGRAL MEMBRANE PROTEIN ABC TRANSPORTER OPPC [K13891]
* oppD (BQ2027_MB1312C): PROBABLE OLIGOPEPTIDE-TRANSPORT ATP-BINDING PROTEIN ABC TRANSPORTER OPPD [K13892]
* BQ2027_MB2352C: hypothetical protein [K16785]
* rfbD (BQ2027_MB3812): PROBABLE O-ANTIGEN/LIPOPOLYSACCHARIDE TRANSPORT INTEGRAL MEMBRANE PROTEIN ABC TRANSPORTER RFBD [K09690]
* rfbE (BQ2027_MB3810): PROBABLE O-ANTIGEN/LIPOPOLYSACCHARIDE TRANSPORT ATP-BINDING PROTEIN ABC TRANSPORTER RFBE [K09691; EC 7.5.2.14]
* BQ2027_MB2705C: antibiotic-transport integral membrane leucine and alanine and valine rich protein abc transporter [K16905]
* BQ2027_MB2706C: antibiotic-transport integral membrane leucine and valine rich protein abc transporter [K16906]
* BQ2027_MB2707C: antibiotic-transport atp-binding protein abc transporter [K16907; EC 7.6.2.-]
* ftsX (BQ2027_MB3128C): PUTATIVE CELL DIVISION PROTEIN FTSX (SEPTATION COMPONENT-TRANSPORT INTEGRAL MEMBRANE PROTEIN ABC TRANSPORTER) [K09811]
* ftsE (BQ2027_MB3129C): PUTATIVE CELL DIVISION ATP-BINDING PROTEIN FTSE (SEPTATION COMPONENT-TRANSPORT ATP-BINDING PROTEIN ABC TRANSPORTER) [K09812]
* irta (BQ2027_MB1383): iron-regulated transporter irta [K14698; EC 7.-.-.-]
* irtb (BQ2027_MB1384): iron-regulated transporter irtb [K14699; EC 7.-.-.-]
* BQ2027_MB0200: probable transmembrane multidrug efflux pump [K18894]
* BQ2027_MB1304C: PROBABLE DRUGS-TRANSPORT TRANSMEMBRANE ATP-BINDING PROTEIN ABC TRANSPORTER [K18887]
* cydC (BQ2027_MB1646C): PROBABLE 'COMPONENT LINKED WITH THE ASSEMBLY OF CYTOCHROME' TRANSPORT TRANSMEMBRANE ATP-BINDING PROTEIN ABC TRANSPORTER CYDC [K16012]
* cydD (BQ2027_MB1647C): PROBABLE 'COMPONENT LINKED WITH THE ASSEMBLY OF CYTOCHROME' TRANSPORT TRANSMEMBRANE ATP-BINDING PROTEIN ABC TRANSPORTER CYDD [K16013]
* baca (BQ2027_MB1850C): probable drug-transport transmembrane atp-binding protein abc transporter baca [K02471]

Name of this pathway: ABC transporters - Mycobacterium tuberculosis variant bovis AF2122/97
KEGG pathway mbo02010
Class: Environmental Information Processing > Membrane transport
